nanno_CCMP537_no_underscores (svooss/iSO1949_N_oceanica-GEM): Amino sugar and nucleotide sugar metabolism
Organism: an organism or community that the file does not name
9 reactions and 8 genes.

1. UDP-L-arabinose 4-epimerase (UA4E), EC 5.1.3.5
   UDP-D-xylose ⇌ UDP-L-arabinose  (cytoplasm)
   Genes: NSV4U003461.m.20000

2. UDP-L-arabinose degradation (UAD)
   H2O + UDP-L-arabinose → L-Arabinose + H+ + UDP  (cytoplasm)

3. UDP-D-galactose:NAD+ 6-oxidoreductase (UDPGALOR), EC 1.1.1.-
   H2O + 2 Nicotinamide adenine dinucleotide + UDP-galactose → 3 H+ + 2 Nicotinamide adenine dinucleotide - reduced + UDP-D-galacturonate  (cytoplasm)
   Genes: NSV4U001032.m.15870

4. UTP:UTP-monosaccharide-1-phosphate uridylyltransferase (UMPU), EC 2.7.7.37
   beta-L-Arabinose 1-phosphate + H+ + UDP → Phosphate + UDP-L-arabinose  (cytoplasm)
   Genes: evm.model.NODE_1293_length_138555_cov_23.791967.5

5. acetyl-CoA:D-glucosamine-6-phosphate N-acetyltransferase (ACGAM6PSi)
   Acetyl-CoA + D-Glucosamine 6-phosphate → N-Acetyl-D-glucosamine 6-phosphate + Coenzyme A + H+  (cytoplasm)

6. N-Acetyl-D-glucosamine 1-phosphate 1,6-phosphomutase (ACGAMPM), EC 5.4.2.3
   N-Acetyl-D-glucosamine 6-phosphate ⇌ N-Acetyl-D-glucosamine 1-phosphate  (cytoplasm)
   Genes: NSV4U003951.m.20786

7. UTP:N-acetyl-alpha-D-glucosamine-1-phosphate uridylyltransferase (UDPACGLP), EC 2.7.7.23
   N-Acetyl-D-glucosamine 1-phosphate + H+ + UTP ⇌ Diphosphate + UDP-N-acetyl-D-glucosamine  (cytoplasm)
   Genes: evm.model.NODE_3280_length_6735_cov_35.639942.1 or evm.model.NODE_3280_length_6735_cov_35.639942.2

8. D-glucosamine-6-phosphate aminohydrolase (ketol isomerizing) (G6PDA), EC 3.5.99.6
   D-Glucosamine 6-phosphate + H2O → beta-D-Fructose 6-phosphate + Ammonium  (cytoplasm)
   Genes: NSV4U011949.m.30754 Closed in the default model.

9. L-glutamine:D-fructose-6-phosphate isomerase (deaminating) (GF6PTA), EC 2.6.1.16
   beta-D-Fructose 6-phosphate + L-Glutamine → D-Glucosamine 6-phosphate + L-Glutamate  (cytoplasm)
   Genes: evm.model.NODE_8032_length_56989_cov_34.383003.11